Path2Models BMID000000142425: Lysine biosynthesis
Organism: Calothrix sp. PCC 6303
13 reactions and 12 genes.
The model assigns no subsystems; reactions are grouped by the KEGG pathway of their KEGG reaction, so a group may be only a fragment of its pathway. Arrows are two-way because the pipeline did not curate directions.

reaction | equation | compartment | EC | gene rule | PMID
ATP:L-aspartate 4-phosphotransferase | ATP + L-aspartate(1-) <=> 4-phosphonato-L-aspartic acid(2-) + ADP | intracellular | 2.7.2.4 | Cal6303_3410 | -
L-Aspartate-4-semialdehyde:NADP+ oxidoreductase (phosphorylating) | H(+) + 4-phosphonato-L-aspartic acid(2-) + NADPH <=> L-aspartate 4-semialdehyde + NADP(+) + phosphate | intracellular | 1.2.1.11 | Cal6303_3447 | -
L-Homoserine:NAD+ oxidoreductase | H(+) + NADH(2-) + L-aspartate 4-semialdehyde <=> L-homoserine zwitterion + NAD(+) | intracellular | 1.1.1.3 | Cal6303_3865 | -
L-homoserine:NADP+ oxidoreductase | H(+) + L-aspartate 4-semialdehyde + NADPH <=> L-homoserine zwitterion + NADP(+) | intracellular | 1.1.1.3 | Cal6303_3865 | -
2,3,4,5-Tetrahydrodipicolinate:NADP+ oxidoreductase | H(+) + NADPH + (S)-2,3-dihydrodipicolinate <=> (S)-2,3,4,5-tetrahydrodipicolinate(2-) + NADP(+) | intracellular | 1.3.1.26 | Cal6303_3761 | -
LL-2,6-diaminoheptanedioate:2-oxoglutarate aminotransferase | H(+) + H2O + (S)-2,3,4,5-tetrahydrodipicolinate(2-) + L-glutamate <=> 2-oxoglutarate + (2S,6S)-2,6-diaminopimelic acid dizwitterion | intracellular | 2.6.1.83 | Cal6303_2908 or Cal6303_3493 | -
LL-2,6-Diaminoheptanedioate 2-epimerase | (2S,6S)-2,6-diaminopimelic acid dizwitterion <=> meso-2,6-diaminopimelic acid dizwitterion | intracellular | 5.1.1.7 | Cal6303_0437 | -
meso-2,6-diaminoheptanedioate carboxy-lyase (L-lysine-forming) | H(+) + meso-2,6-diaminopimelic acid dizwitterion <=> CO(2) + L-lysinium(1+) | intracellular | 4.1.1.20 | Cal6303_5303 | -
UDP-N-acetylmuramoyl-L-alanyl-D-glutamate:(L)-meso-2,6-diaminoheptanedioate gamma-ligase (ADP-forming) | H(+) + UDP-N-acetylmuramoyl-L-alanyl-D-gamma-glutamyl-meso-2,6-diaminoheptanedioate(4-) + ADP + phosphate <=> ATP + meso-2,6-diaminopimelic acid dizwitterion + UDP-N-acetylmuramoyl-L-alanyl-D-glutamate(4-) | intracellular | 6.3.2.13 | Cal6303_2974 | -
acetyl-CoA:2-oxoglutarate C-acetyltransferase (thioester-hydrolysing, carboxymethyl forming) | H2O + 2-oxoglutarate + acetyl-CoA(4-) <=> H(+) + (2R)-homocitrate + CoA | intracellular | 2.3.3.14, 4.1.3.21 | Cal6303_1160 | -
2,3,4,5-Tetrahydrodipicolinate:NAD+ oxidoreductase | H(+) + NADH(2-) + (S)-2,3-dihydrodipicolinate <=> (S)-2,3,4,5-tetrahydrodipicolinate(2-) + NAD(+) | intracellular | 1.3.1.26 | Cal6303_3761 | -
L-aspartate-4-semialdehyde hydro-lyase [adding pyruvate and cyclizing; (2S,4S)-4-hydroxy-2,3,4,5-tetrahydrodipicolinate-forming] | pyruvate + L-aspartate 4-semialdehyde <=> H(+) + H2O + (4S)-4-hydroxy-2,3,4,5-tetrahydro-(2S)-dipicolinate | intracellular | 4.3.3.-, 4.3.3.7 | Cal6303_3448 | -
UDP-N-acetylmuramoyl-L-alanyl-D-glutamyl-meso-2,6-diaminoheptanedioate:D-alanyl-D-alanine ligase(ADP-forming) | H(+) + UDP-N-acetylmuramoyl-L-alanyl-D-glutamyl-6-carboxy-L-lysyl-D-alanyl-D-alanine + ADP + phosphate <=> UDP-N-acetylmuramoyl-L-alanyl-D-gamma-glutamyl-meso-2,6-diaminoheptanedioate(4-) + ATP + D-alanyl-D-alanine | intracellular | 6.3.2.10, 6.3.2.15 | Cal6303_3662 | -

Genes: Cal6303_3410, Cal6303_3447, Cal6303_3865, Cal6303_2908, Cal6303_3493, Cal6303_3662, Cal6303_3448, Cal6303_3761, Cal6303_0437, Cal6303_5303, Cal6303_1160, Cal6303_2974